342617.7 (emmamglass/PATHGENN): Riboflavin metabolism
Organism: Streptococcus agalactiae CJB111
10 reactions and 18 genes.
The model file names no subsystems; reactions are grouped by the subsystem or pathway that their identifiers have in BiGG, VMH, KEGG or MetaCyc, so a group may be only a fragment of its pathway.
Gene identifiers with a prefix, such as pao:Pat9b_1043, appear to be sequence matches in KEGG and can belong to other species.

1. 5-amino-6-(5-phosphoribitylamino)uracil phosphatase (rxn31834_c), EC 3.1.3.-, 3.1.3.104
   5-Amino-6--5-phosphoribitylaminouracil + H2O -> 4--1-D-Ribitylamino-5-aminouracil + Phosphate  (cytosol)
   Genes: pao:Pat9b_1043 or vig:BKP57_17365 or bso:BSNT_06749 or plen:EIM92_08715 or bae:BATR1942_15815 or eas:Entas_1330 or bhk:B4U37_06930 or sak:SAK_0436 or grc:GI584_04665 or bmet:BMMGA3_09445

2. 5-amino-6-(D-ribitylamino)uracil butanedionetransferase (rxn32021_c), EC 2.5.1.78
   3-4-dihydroxy-2-butanone4-phosphate + 4--1-D-Ribitylamino-5-aminouracil -> 2 H2O + Phosphate + H+ + 6-7-Dimethyl-8--1-D-ribityllumazine  (cytosol)
   Genes: sag:SAG0749

3. 6,7-Dimethyl-8-(1-D-ribityl)lumazine:6,7-dimethyl-8-(1-D-ribityl) (rxn32591_c), EC 2.5.1.9
   2 6-7-Dimethyl-8--1-D-ribityllumazine + H+ -> Riboflavin + 4--1-D-Ribitylamino-5-aminouracil  (cytosol)
   Genes: sag:SAG0747

4. ATP:riboflavin 5'-phosphotransferase (rxn32424_c), EC 2.7.1.26
   ATP + Riboflavin <-> ADP + FMN  (cytosol)
   Genes: clo:HMPREF0868_0253 or sag:SAG0997 or sbr:SY1_23010

5. Fmn Hydrolase (rxn38689_c), EC 3.1.3.-, 3.1.3.102, 3.1.3.2
   FMN + H2O -> Riboflavin + Phosphate + H+  (cytosol)
   Genes: pao:Pat9b_1043 or eas:Entas_1330 or sag:SAG0635

6. ATP:FMN adenylyltransferase (rxn33129_c), EC 2.7.7.2
   ATP + FMN -> PPi + FAD  (cytosol)
   Genes: clo:HMPREF0868_0253 or sag:SAG0997 or sbr:SY1_23010

7. 3,4-Dihydroxy-2-butanone 4-phosphate synthase (rxn32814_c), EC 4.1.99.12
   D-Ribulose5-phosphate -> Formate + H+ + 3-4-dihydroxy-2-butanone4-phosphate  (cytosol)
   Genes: san:gbs0769

8. GTP 7,8-8,9-dihydrolase (diphosphate-forming) (rxn32287_c), EC 3.5.4.25
   3 H2O + GTP -> 2,5-Diamino-6-(5'-phosphoribosylamino)-4-pyrimidineone + PPi + Formate + 3 H+  (cytosol)
   Genes: san:gbs0769

9. 2,5-Diamino-6-hydroxy-4-(5-phosphoribosylamino)-pyrimidine 2-aminohydrolase (rxn32932_c), EC 3.5.4.26
   H2O + H+ + 2,5-Diamino-6-(5'-phosphoribosylamino)-4-pyrimidineone -> 5-Amino-6--5-phosphoribosylaminouracil + NH3  (cytosol)
   Genes: sagm:BSA_8360

10. 5-Amino-6-(5-Phosphoribitylamino)Uracil:Nadp+ 1'-Oxidoreductase (rxn33143_c), EC 1.1.1.193
   NADP + 5-Amino-6--5-phosphoribitylaminouracil <-> NADPH + H+ + 5-Amino-6--5-phosphoribosylaminouracil  (cytosol)
   Genes: sagm:BSA_8360

Genes: pao:Pat9b_1043, vig:BKP57_17365, bso:BSNT_06749, plen:EIM92_08715, bae:BATR1942_15815, eas:Entas_1330, bhk:B4U37_06930, sak:SAK_0436, grc:GI584_04665, bmet:BMMGA3_09445, sag:SAG0635, clo:HMPREF0868_0253, sag:SAG0997, sbr:SY1_23010, sag:SAG0747, sag:SAG0749, san:gbs0769, sagm:BSA_8360